Pathway: DNA replication - Lacinutrix sp. 5H-3-7-4
KEGG pathway lan03030
Organism: Lacinutrix sp. 5H-3-7-4 (Prokaryotes > Bacteria > Bacteroidota > Lacinutrix)
Projected from a reference pathway through KEGG orthologs, so not all of it need apply to this organism.
Only part of this genome's gene assignments is listed here.
Class: Genetic Information Processing > Replication and repair

[Genes]
Lacal_2973: DNA ligase [K01972; EC 6.5.1.2]
Lacal_0042: replicative DNA helicase [K02314; EC 5.6.2.3]
Lacal_0439: DNA primase [K02316; EC 2.7.7.101]
Lacal_0686: DNA polymerase I [K02335; EC 2.7.7.7]
Lacal_1309: DNA polymerase III, alpha subunit [K02337; EC 2.7.7.7]
Lacal_1577: DNA polymerase III, alpha subunit [K02337; EC 2.7.7.7]
Lacal_2792: DNA polymerase III, beta subunit [K02338; EC 2.7.7.7]
Lacal_2850: DNA polymerase III, delta subunit [K02340; EC 2.7.7.7]
Lacal_1015: putative DNA polymerase III subunit delta [K02341; EC 2.7.7.7]
Lacal_0174: Exonuclease RNase T and DNA polymerase III [K02342; EC 2.7.7.7]
Lacal_2193: DNA polymerase III, epsilon subunit [K02342; EC 2.7.7.7]
Lacal_2950: DNA polymerase III, epsilon subunit [K02342; EC 2.7.7.7]
Lacal_0951: ribonuclease H-like protein [K03469; EC 3.1.26.4]
Lacal_1668: Ribonuclease H [K03470; EC 3.1.26.4]
